A KEGG organism pathway
Organism: Gordonia sp. YC-JH1 (Prokaryotes > Bacteria > Actinomycetota > Gordonia)
Derived from the reference map by orthology, which does not show that the pathway is active here.

Reaction sequence 1 (genes listed for only part of it)
1) Geranylgeranyl diphosphate => Prephytoene diphosphate. 2 Geranylgeranyl diphosphate <=> Diphosphate + Prephytoene diphosphate (R02065, EC 2.5.1.32). Catalysed by 15-cis-phytoene synthase: CXX93_10780.
2) Prephytoene diphosphate => 15-cis-Phytoene. Prephytoene diphosphate <=> Diphosphate + 15-cis-Phytoene (R04218, EC 2.5.1.32). Catalysed by 15-cis-phytoene synthase: CXX93_10780.
3) 15-cis-Phytoene => 15,9'-dicis-Phytofluene. Reaction R09653. No gene is listed for this step.
4) 15,9'-dicis-Phytofluene => 9,15,9'-tricis-zeta-Carotene. Reaction R09654. No gene is listed for this step.
5) 9,15,9'-tricis-zeta-Carotene => 9,9'-dicis-zeta-Carotene. Reaction R09655. No gene is listed for this step.
6) 9,9'-dicis-zeta-Carotene => 7,9,9'-tricis-Neurosporene. Reaction R09656. No gene is listed for this step.
7) 7,9,9'-tricis-Neurosporene => 7,9,7',9'-tetracis-Lycopene. Reaction R09658. No gene is listed for this step.
8) 7,9,7',9'-tetracis-Lycopene => Lycopene. Reaction R07512. No gene is listed for this step.
9) From the product of step 2: 15-cis-Phytoene => all-trans-Phytofluene. 15-cis-Phytoene + Acceptor <=> all-trans-Phytofluene + Reduced acceptor (R09692, EC 1.3.99.28, 1.3.99.29, 1.3.99.31). Catalysed by phytoene desaturase: CXX93_10790.
10) all-trans-Phytofluene => all-trans-zeta-Carotene. all-trans-Phytofluene + Acceptor <=> all-trans-zeta-Carotene + Reduced acceptor (R04787, EC 1.3.99.28, 1.3.99.29, 1.3.99.31). Catalysed by phytoene desaturase: CXX93_10790.
11) all-trans-zeta-Carotene => all-trans-Neurosporene. all-trans-zeta-Carotene + Reduced acceptor + Oxygen <=> all-trans-Neurosporene + 2 H2O + Acceptor (R04798, EC 1.3.99.26, 1.3.99.28, 1.3.99.31). Catalysed by phytoene desaturase: CXX93_10790.
12) all-trans-Neurosporene => Lycopene. all-trans-Neurosporene + Reduced acceptor + Oxygen <=> Lycopene + Acceptor + 2 H2O (R04800, EC 1.3.99.26, 1.3.99.31). Catalysed by phytoene desaturase: CXX93_10790.

Reaction sequence 2 (genes listed for only part of it)
1) Lycopene <=> gamma-Carotene (R05341, EC 5.5.1.19). Catalysed by lycopene beta-cyclase: CXX93_12780.
2) gamma-Carotene <=> beta-Carotene (R03824, EC 5.5.1.19). Catalysed by lycopene beta-cyclase: CXX93_12780.
3) beta-Carotene => beta-Cryptoxanthin. Reaction R07558. No gene is listed for this step.
4) beta-Cryptoxanthin => Zeaxanthin. Reaction R07559. No gene is listed for this step.

Further reactions
- delta-Carotene <=> alpha-Carotene (R06962, EC 5.5.1.19). Catalysed by lycopene beta-cyclase: CXX93_12780.
- Prephytoene diphosphate => 15-cis-Phytoene. Prephytoene diphosphate <=> all-trans-Phytoene + Diphosphate (R07270, EC 2.5.1.32). Catalysed by 15-cis-phytoene synthase: CXX93_10780.
- all-trans-Neurosporene <=> beta-Zeacarotene (R04801, EC 5.5.1.19). Catalysed by lycopene beta-cyclase: CXX93_12780.
- beta-Zeacarotene <=> 7,8-Dihydro-beta-carotene (R07856, EC 5.5.1.19). Catalysed by lycopene beta-cyclase: CXX93_12780.

Name of this pathway: Carotenoid biosynthesis - Gordonia sp. YC-JH1
KEGG pathway goc00906
Class: Metabolism > Metabolism of terpenoids and polyketides

Modules complete in this genome
- Lycopene biosynthesis, geranylgeranyl-PP => lycopene (M00097)
